Purine metabolism in Candidatus Kinetoplastibacterium blastocrithidii TCC012E
Subsystem of Path2Models BMID000000142680, a genome-scale metabolic model of Candidatus Kinetoplastibacterium blastocrithidii TCC012E. It holds 56 reactions and 37 genes.
The model assigns no subsystems; reactions are grouped by the KEGG pathway of their KEGG reaction, so a group may be only a fragment of its pathway. Arrows are two-way because the pipeline did not curate directions.

- H(+) + AMP + 5-phosphoribosyl diphosphate ⇌ ATP + D-ribose 5-phosphate in the intracellular. ATP:D-ribose-5-phosphate diphosphotransferase (EC 2.7.6.1), encoded by BCUE_0318.
- adenine + D-ribose 5-phosphate ⇌ AMP + H2O in the intracellular. AMP phosphoribohydrolase (EC 3.2.2.4), encoded by BCUE_0514.
- H2O + L-glutamine zwitterion + 5-phosphoribosyl diphosphate ⇌ diphosphate(3-) + 5-phosphonato-D-ribosylaminium(1-) + L-glutamate in the intracellular. 5-phosphoribosylamine:diphosphate phospho-alpha-D-ribosyltransferase (glutamate-amidating) (EC 2.4.2.14), encoded by BCUE_0552.
- H2O + 5'-xanthylate(2-) + ATP + L-glutamine zwitterion ⇌ 2 H(+) + diphosphate(3-) + GMP(3-) + AMP + L-glutamate in the intracellular. Xanthosine-5'-phosphate:L-glutamine amido-ligase (AMP-forming) (EC 6.3.4.1, 6.3.5.2), encoded by BCUE_0587.
- H2O + ATP + L-glutamine zwitterion + N(2)-formyl-N(1)-(5-phospho-D-ribosyl)glycinamide(2-) ⇌ H(+) + 2-(Formamido)-N1-(5-prime-phosphoribosyl)acetamidine + ADP + L-glutamate + phosphate in the intracellular. 5'-Phosphoribosylformylglycinamide:L-glutamine amido-ligase (ADP-forming) (EC 6.3.5.3), encoded by BCUE_0547.
- H(+) + ATP + 2-(Formamido)-N1-(5-prime-phosphoribosyl)acetamidine ⇌ H(+) + 5-amino-1-(5-phosphonato-D-ribosyl)imidazol-3-ium + ADP + phosphate in the intracellular. 2-(Formamido)-N1-(5-phosphoribosyl)acetamidine cyclo-ligase (ADP-forming) (EC 6.3.3.1), encoded by BCUE_0851.
- 2 H(+) + 5-carboxylatoamino-1-(5-O-phosphonato-D-ribosyl)imidazole(3-) + ADP + phosphate ⇌ ATP + 5-amino-1-(5-phosphonato-D-ribosyl)imidazol-3-ium + bicarbonate in the intracellular. 5-amino-1-(5-phospho-D-ribosyl)imidazole:carbon-dioxide ligase (ADP-forming) (EC 6.3.4.18), encoded by BCUE_0358.
- 2 H(+) + diphosphate(3-) + GMP(3-) + AMP ⇌ NH4(+) + 5'-xanthylate(2-) + ATP in the intracellular. Xanthosine-5'-phosphate:ammonia ligase (AMP-forming) (EC 6.3.4.1, 6.3.5.2), encoded by BCUE_0587.
- H(+) + NADH(2-) + 5'-xanthylate(2-) ⇌ IMP(2-) + H2O + NAD(+) in the intracellular. IMP:NAD+ oxidoreductase (EC 1.1.1.205), encoded by BCUE_0589.
- H(+) + IMP(2-) + L-aspartate(1-) + GTP ⇌ 2 H(+) + GDP(2-) + N(6)-(1,2-dicarboxylatoethyl)-AMP(4-) + phosphate in the intracellular. IMP:L-aspartate ligase (GDP-forming) (EC 6.3.4.4), encoded by BCUE_0635.
- AMP + fumarate(2-) ⇌ N(6)-(1,2-dicarboxylatoethyl)-AMP(4-) in the intracellular. N6-(1,2-dicarboxyethyl)AMP AMP-lyase (fumarate-forming) (EC 4.3.2.2), encoded by BCUE_0606.
- thioredoxin + GDP(2-) ⇌ thioredoxin disulfide + H2O + dGDP in the intracellular. 2'-Deoxyguanosine 5'-diphosphate:oxidized-thioredoxin 2'-oxidoreductase (EC 1.17.4.1), encoded by BCUE_0035 or BCUE_0036.
- dGDP + ADP ⇌ ATP + dGMP(2-) in the intracellular. ATP:dGMP phosphotransferase (EC 2.7.4.12, 2.7.4.8), encoded by BCUE_0513.
- H2O + dGMP(2-) ⇌ 2'-deoxyguanosine + phosphate in the intracellular. 2'-Deoxyguanosine 5'-monophosphate phosphohydrolase (EC 3.1.3.2, 3.1.3.31, 3.1.3.5, 3.1.3.6, 3.6.1.11), encoded by BCUE_0499.
- H(+) + dGMP(2-) + ADP ⇌ ATP + 2'-deoxyguanosine in the intracellular. ATP:deoxyguanosine 5'-phosphotransferase (EC 2.7.1.113, 2.7.1.74), encoded by BCUE_0499.
- H2O + dGTP(3-) ⇌ H(+) + diphosphate(3-) + dGMP(2-) in the intracellular. 2'-Deoxyguanosine 5'-triphosphate diphosphohydrolase (EC 3.5.4.25, 3.6.1.-, 3.6.1.19, 3.6.1.23, 3.6.1.55, 3.6.1.56), encoded by BCUE_0600.
- ATP + A 3'-phosphopolynucleotide ⇌ diphosphate(3-) + A 3'-phosphopolynucleotide in the intracellular. ATP:polynucleotide adenylyltransferase (EC 2.7.7.19, 2.7.7.48, 2.7.7.6), encoded by BCUE_0155 or BCUE_0190 or BCUE_0191 or BCUE_0512.
- A 3'-phosphopolynucleotide + phosphate ⇌ A 3'-phosphopolynucleotide + ADP in the intracellular. polyribonucleotide:phosphate adenylyltransferase (EC 2.7.7.8), encoded by BCUE_0786.
- A 3'-phosphopolynucleotide + phosphate ⇌ GDP(2-) + A 3'-phosphopolynucleotide in the intracellular. polyribonucleotide:phosphate guanylyltransferase (EC 2.7.7.8), encoded by BCUE_0786.
- A 3'-phosphopolynucleotide + GTP ⇌ diphosphate(3-) + A 3'-phosphopolynucleotide in the intracellular. GTP:RNA guanylyltransferase (DNA-directed) (EC 2.7.7.48, 2.7.7.6), encoded by BCUE_0155 or BCUE_0190 or BCUE_0191 or BCUE_0512.
- diphosphate(3-) + DNA ⇌ dATP + DNA in the intracellular. Deoxyadenosine 5'-triphosphate:DNA deoxynucleotidyltransferase (DNA-directed) (EC 2.7.7.7), encoded by BCUE_0014 or BCUE_0208 or BCUE_0363 or BCUE_0403 or BCUE_0427 or BCUE_0580 or BCUE_0662 or BCUE_0717.
- ATP + dADP ⇌ dATP + ADP in the intracellular. ATP:dADP phosphotransferase (EC 2.7.4.6), encoded by BCUE_0648.
- pyruvate + dATP ⇌ H(+) + dADP + phosphoenolpyruvate in the intracellular. dATP:pyruvate 2-O-phosphotransferase (EC 2.7.1.40), encoded by BCUE_0648.
- thioredoxin + ADP ⇌ thioredoxin disulfide + H2O + dADP in the intracellular. 2'-Deoxyadenosine 5'-diphosphate:oxidized-thioredoxin 2'-oxidoreductase (EC 1.17.4.1), encoded by BCUE_0035 or BCUE_0036.
- dADP + ADP ⇌ ATP + dAMP in the intracellular. ATP:dAMP phosphotransferase (EC 2.7.4.11, 2.7.4.3), encoded by BCUE_0518.
- H2O + dAMP ⇌ 2'-deoxyadenosine + phosphate in the intracellular. 2'-Deoxyadenosine 5'-monophosphate phosphohydrolase (EC 3.1.3.5), encoded by BCUE_0499.
- H(+) + dAMP + ADP ⇌ ATP + 2'-deoxyadenosine in the intracellular. ATP:deoxyadenosine 5'-phosphotransferase (EC 2.7.1.74, 2.7.1.76), encoded by BCUE_0499.
- pyruvate + ATP ⇌ H(+) + ADP + phosphoenolpyruvate in the intracellular. ATP:pyruvate 2-O-phosphotransferase (EC 2.7.1.40), encoded by BCUE_0648 or BCUE_0572.
- H(+) + pyruvate + GTP ⇌ H(+) + GDP(2-) + phosphoenolpyruvate in the intracellular. GTP:pyruvate 2-O-phosphotransferase (EC 2.7.1.40), encoded by BCUE_0648.
- H(+) + GMP(3-) + ATP ⇌ GDP(2-) + ADP in the intracellular. ATP:GMP phosphotransferase (EC 2.7.4.8), encoded by BCUE_0513.
- H(+) + GTP + ADP ⇌ ATP + GDP(2-) in the intracellular. ATP:GDP phosphotransferase (EC 2.7.4.6, 2.7.4.8), encoded by BCUE_0648.
- pyruvate + dGTP(3-) ⇌ H(+) + dGDP + phosphoenolpyruvate in the intracellular. dGTP:pyruvate 2-O-phosphotransferase (EC 2.7.1.40), encoded by BCUE_0648.
- H(+) + ATP + dGDP ⇌ dGTP(3-) + ADP in the intracellular. ATP:dGDP phosphotransferase (EC 2.7.4.6), encoded by BCUE_0648.
- diphosphate(3-) + DNA ⇌ dGTP(3-) + DNA in the intracellular. Deoxyguanosine 5'-triphosphate:DNA deoxynucleotidyltransferase (DNA-directed) (EC 2.7.7.7), encoded by BCUE_0014 or BCUE_0208 or BCUE_0363 or BCUE_0403 or BCUE_0427 or BCUE_0580 or BCUE_0662 or BCUE_0717.
- H2O + ITP(3-) ⇌ H(+) + diphosphate(3-) + IMP(2-) in the intracellular. Inosine 5'-triphosphate pyrophosphohydrolase (EC 3.6.1.-, 3.6.1.19, 3.6.1.8), encoded by BCUE_0600.
- inosine + phosphate ⇌ IMP(2-) + H2O in the intracellular. Inosine 5'-monophosphate phosphohydrolase (EC 3.1.3.1, 3.1.3.31, 3.1.3.5), encoded by BCUE_0499.
- IMP(2-) + H2O ⇌ 5-formamido-1-(5-phospho-D-ribosyl)imidazole-4-carboxamide(2-) in the intracellular. IMP 1,2-hydrolase (decyclizing) (EC 2.1.2.3, 3.5.4.10), encoded by BCUE_0825.
- 10-formyltetrahydrofolate(2-) + 5-amino-1-(5-phospho-D-ribosyl)imidazole-4-carboxamide(2-) ⇌ 5-formamido-1-(5-phospho-D-ribosyl)imidazole-4-carboxamide(2-) + (6S)-5,6,7,8-tetrahydrofolate in the intracellular. 10-Formyltetrahydrofolate:5'-phosphoribosyl-5-amino-4-imidazolecarboxamide formyltransferase (EC 2.1.2.3), encoded by BCUE_0825 or BCUE_0468.
- ATP + 5-amino-1-(5-phospho-D-ribosyl)imidazole-4-carboxamide(2-) + formate ⇌ 5-formamido-1-(5-phospho-D-ribosyl)imidazole-4-carboxamide(2-) + ADP + phosphate in the intracellular. 5-formaminoimidazole-4-carboxamide-1-beta-D-ribofuranosyl 5'-monophosphate synthetase (EC 6.3.4.-), encoded by BCUE_0825.
- H(+) + N(2)-formyl-N(1)-(5-phospho-D-ribosyl)glycinamide(2-) + (6S)-5,6,7,8-tetrahydrofolate ⇌ 10-formyltetrahydrofolate(2-) + N(1)-(5-phospho-D-ribosyl)glycinamide(1-) in the intracellular. 10-Formyltetrahydrofolate:5'-phosphoribosylglycinamide formyltransferase (EC 2.1.2.2), encoded by BCUE_0468 or BCUE_0825.
- H(+) + N(1)-(5-phospho-D-ribosyl)glycinamide(1-) + ADP + phosphate ⇌ glycine + ATP + 5-phosphonato-D-ribosylaminium(1-) in the intracellular. 5-Phospho-D-ribosylamine:glycine ligase (ADP-forming) (EC 6.3.4.13), encoded by BCUE_0435.
- H2O + GTP ⇌ H(+) + diphosphate(3-) + GMP(3-) in the intracellular. GTP diphosphohydrolase (diphosphate-forming) (EC 3.5.4.25, 3.6.1.19, 3.6.1.55, 3.6.1.8, 3.6.1.9), encoded by BCUE_0600.
- guanosine + phosphate ⇌ GMP(3-) + H2O in the intracellular. Guanosine 5'-monophosphate phosphohydrolase (EC 3.1.3.1, 3.1.3.2, 3.1.3.25, 3.1.3.31, 3.1.3.5, 3.1.3.6, 3.6.1.11), encoded by BCUE_0499.
- H(+) + diphosphate(3-) + 5'-xanthylate(2-) ⇌ XTP(3-) + H2O in the intracellular. XTP pyrophosphohydrolase (EC 3.6.1.-, 3.6.1.19), encoded by BCUE_0600.
- dITP + H2O ⇌ H(+) + diphosphate(3-) + dIMP in the intracellular. 2'-Deoxyinosine-5'-triphosphate pyrophosphohydrolase (EC 3.6.1.-, 3.6.1.19), encoded by BCUE_0600.
- H2O + 5'-xanthylate(2-) ⇌ xanthosine + phosphate in the intracellular. Xanthosine 5'-phosphate phosphohydrolase (EC 3.1.3.5), encoded by BCUE_0499.
- (2S)-2-[5-amino-1-(5-O-phosphonato-beta-D-ribosyl)imidazole-4-carboxamido]succinate ⇌ 5-amino-1-(5-phospho-D-ribosyl)imidazole-4-carboxamide(2-) + fumarate(2-) in the intracellular. 1-(5'-Phosphoribosyl)-5-amino-4-(N-succinocarboxamide)-imidazole AMP-lyase (EC 4.3.2.2), encoded by BCUE_0606.
- H(+) + (2S)-2-[5-amino-1-(5-O-phosphonato-beta-D-ribosyl)imidazole-4-carboxamido]succinate + ADP + phosphate ⇌ ATP + L-aspartate(1-) + 5-amino-1-(5-phosphonato-D-ribosyl)imidazole-4-carboxylate in the intracellular. 1-(5-Phosphoribosyl)-5-amino-4-carboxyimidazole:L-aspartate ligase (ADP-forming) (EC 6.3.2.6), encoded by BCUE_0356.
- 5-amino-1-(5-phosphonato-D-ribosyl)imidazole-4-carboxylate ⇌ 5-carboxylatoamino-1-(5-O-phosphonato-D-ribosyl)imidazole(3-) in the intracellular. 5-carboxyamino-1-(5-phospho-D-ribosyl)imidazole carboxymutase (EC 5.4.99.18), encoded by BCUE_0357.
- ATP + ADP ⇌ ATP + ADP in the intracellular. ATP:ADP phosphatransferase (EC 2.4.2.12, 2.7.4.6, 3.6.4.10), encoded by BCUE_0648.
- AMP + ATP ⇌ 2 ADP in the intracellular. ATP:AMP phosphotransferase (EC 2.7.4.3), encoded by BCUE_0518.
- H(+) + ATP + IDP ⇌ ITP(3-) + ADP in the intracellular. ATP:IDP phosphotransferase (EC 2.7.4.6), encoded by BCUE_0648.
- 2 H(+) + 2 ADP ⇌ P(1),P(4)-bis(5'-adenosyl) tetraphosphate(4-) + H2O in the intracellular. P1,P4-bis(5'-adenosyl)-tetraphosphate nucleotidebisphosphohydrolase (EC 3.6.1.41), encoded by BCUE_0045.
- dIDP + ATP ⇌ dITP + ADP in the intracellular. ATP:dIDP phosphotransferase (EC 2.7.4.6), encoded by BCUE_0648.
- H(+) + AMP + ADP ⇌ adenosine + ATP in the intracellular. ATP:adenosine 5'-phosphotransferase (EC 2.7.1.20, 2.7.1.74), encoded by BCUE_0499.
- adenosine + phosphate ⇌ AMP + H2O in the intracellular. Adenosine 5'-monophosphate phosphohydrolase (EC 3.1.3.1, 3.1.3.2, 3.1.3.31, 3.1.3.5, 3.1.3.6, 3.6.1.11, 3.6.1.5, 3.6.1.9), encoded by BCUE_0499.

Genes: BCUE_0318, BCUE_0035, BCUE_0036, BCUE_0552, BCUE_0435, BCUE_0468, BCUE_0825, BCUE_0851, BCUE_0606, BCUE_0356, BCUE_0786, BCUE_0155, BCUE_0190, BCUE_0191, BCUE_0512, BCUE_0014, BCUE_0208, BCUE_0363, BCUE_0403, BCUE_0427, BCUE_0580, BCUE_0662, BCUE_0717, BCUE_0648, BCUE_0518, BCUE_0635, BCUE_0499, BCUE_0514, BCUE_0589, BCUE_0587, BCUE_0513, BCUE_0045, BCUE_0547, BCUE_0600, BCUE_0358, BCUE_0357, BCUE_0572